One subsystem of AGORA2 Staphylococcus epidermidis RP62A, a genome-scale metabolic model of Staphylococcus epidermidis RP62A, version 2.01: 10 reactions and 17 genes.

reaction | equation | compartment | EC | gene rule | PMID
2-Hydroxybutyrate:NAD+ Oxidoreductase | 2-Hydroxybutyrate + NAD+ <=> 2-Oxobutanoate + H+ + NADH | cytosol | 1.1.1.27 | SERP_RS10695 or EQW00_RS01975 | -
2-Oxobutanoate formate lyase | 2-Oxobutanoate + CoA => Formate + Propanoyl-CoA | cytosol | 2.3.1.54 | SERP_RS11625 | -
Phosphate acetyltransferase | phosphate + Propanoyl-CoA => CoA + Propanoyl phosphate | cytosol | 2.3.1.8 | SERP_RS01370 or WP_002445772.1 | -
Propionate kinase | ADP + Propanoyl phosphate <=> ATP + Propionate | cytosol | 2.7.2.1 | SERP_RS06305 or EQW00_RS05755 | -
S 2 Methyl 3 oxopropanoyl CoA pyruvate carboxyltransferase | (S)-methylmalonyl-CoA(5-) + Pyruvate <=> Oxaloacetate + Propanoyl-CoA | cytosol | - | SERP_RS03875 or WP_002475924.1 | -
Malonyl CoA pyruvate carboxytransferase | Malonyl-CoA + Pyruvate <=> Acetyl-CoA + Oxaloacetate | cytosol | - | WP_002475924.1 or SERP_RS03875 | -
Acetoacetyl Coenzyme A:Acetate Coa-Transferase | Acetoacetate + ATP + CoA => Acetoacetyl-CoA + AMP + Diphosphate | cytosol | 6.2.1.16 | unknown gene and (SERP_RS11480 or WP_002475604.1 or SERP_RS01290) | -
ATP:branched-chain-fatty-acid 1-phosphotransferase | ATP + H+ + Isobutyrate, 2-Methylpropanoate <=> 2-Methylpropanoyl phosphate + ADP | cytosol | - | WP_002486101.1 or WP_002476689.1 | -
(S)-Methylmalonyl-CoA hydrolase | H2O + (S)-methylmalonyl-CoA(5-) <=> Methylmalonate + CoA + H+ | cytosol | - | SERP_RS07160 | -
3-Oxopropanoate:NADP+ oxidoreductase (decarboxylating, CoA-acetylating) | CoA + 3-oxopropanoate + NADP+ <=> H+ + Malonyl-CoA + NADPH | cytosol | - | SERP_RS04830 or WP_002446405.1 | -

Subsystem: Propanoate metabolism